One subsystem of Plasmodium berghei ANKA_GCF_900002375.2.seed (wupeng1998/PEAR), a genome-scale metabolic model of Plasmodium berghei ANKA: 5 reactions and 1 gene.
The model file names no subsystems; reactions are grouped by the subsystem or pathway that their identifiers have in BiGG, VMH, KEGG or MetaCyc, so a group may be only a fragment of its pathway.

reaction | equation | compartment | EC | gene rule | PMID
adenosine 3',5'-bisphosphate,sulfite:oxidized-thioredoxin oxidoreductase (3'-phosphoadenosine-5'-phosphosulfate -forming) | 3-phosphoadenylylsulfate + trdrd => Adenosine 3-5-bisphosphate + H+ + Sulfite + trdox | cytosol | 1.8.4.8 | XP_034423361.1 | -
L-homocysteine hydrogen-sulfide-lyase (deaminating; 2-oxobutanoate-forming) | H2O + Homocysteine => 2-Oxobutyrate + H2S + NH3 + H+ | cytosol | 4.4.1.2 | - | -
hydrogen-sulfide:flavocytochrome c oxidoreductase | 2 Cytochrome c3+ + H2S => H+ + S + 2 Cytochrome c2+ | cytosol | 1.8.2.3 | - | -
rxn40040_c0 | 5 H2O + 8 Cytochrome c3+ + H2S2O3 => 2 Sulfate + 11 H+ + 8 Cytochrome c2+ | cytosol | - | - | -
Trithionate thiosulfohydrolase | H2S2O3 + Sulfate + H+ => Trithionate + H2O | cytosol | 3.12.1.1 | - | -

Subsystem: Sulfur metabolism